A KEGG organism pathway
Organism: Lactococcus lactis AI06 (Prokaryotes > Bacteria > Bacilli > Lactococcus)
Projected from a reference pathway through KEGG orthologs, so not all of it need apply to this organism.

[Reactions]
L-Alanine <=> D-Alanine (R00401, EC 5.1.1.1). Catalysed by alanine racemase: alr (LG36_0823).
D-Alanine => D-Alanyl-D-alanine. ATP + 2 D-Alanine <=> ADP + Orthophosphate + D-Alanyl-D-alanine (R01150, EC 6.3.2.4). Catalysed by D-alanine-D-alanine ligase: ddl (LG36_0344).
D-Alanine => O-D-Alanyl-poly(ribitol phosphate). ATP + D-Alanine + Poly(ribitol phosphate) <=> AMP + Diphosphate + O-D-Alanyl-poly(ribitol phosphate) (R02718, EC 6.1.1.13). Catalysed by D-alanine--poly(phosphoribitol) ligase subunit 1: dltA (LG36_1140); D-alanine--poly(phosphoribitol) ligase subunit 2: dltC (LG36_1142).
L-Aspartate <=> D-Aspartate (R00491, EC 5.1.1.13). Catalysed by aspartate racemase: racD (LG36_2163).
D-Glutamine => D-Glutamate. D-Glutamine + H2O <=> D-Glutamate + Ammonia (R01579, EC 3.5.1.2). Catalysed by phosphoribosylformylglycinamidine synthase subunit PurQ / glutaminase: purQ (LG36_0841).
D-Glutamate => UDP-N-acetylmuramoyl-L-alanyl-D-glutamate. ATP + UDP-N-acetylmuramoyl-L-alanine + D-Glutamate <=> ADP + Orthophosphate + UDP-N-acetylmuramoyl-L-alanyl-D-glutamate (R02783, EC 6.3.2.9). Catalysed by UDP-N-acetylmuramoylalanine--D-glutamate ligase: murD (LG36_1539).
L-Glutamate <=> D-Glutamate (R00260, EC 5.1.1.3). Catalysed by glutamate racemase: murI (LG36_1119).
meso-2,6-Diaminoheptanedioate => L-Lysine. meso-2,6-Diaminoheptanedioate <=> L-Lysine + CO2 (R00451, EC 4.1.1.20). Catalysed by diaminopimelate decarboxylase: lysA (LG36_1117).

[Compounds on the reference map, across all species]
Pyruvate; L-Glutamate; 2-Oxoglutarate; Oxaloacetate; Glycine; L-Alanine; L-Lysine; L-Aspartate; L-Arginine; L-Glutamine; L-Serine; L-Methionine; L-Ornithine; L-Phenylalanine; Acetaldehyde; L-Cysteine; D-Alanine; Putrescine; L-Histidine; L-Proline; Phenylpyruvate; L-Threonine; D-Glutamate; D-Aspartate; 5-Aminopentanoate; 2,5-Dioxopentanoate; D-Ornithine; N-Acetyl-L-glutamate; LL-2,6-Diaminoheptanedioate; meso-2,6-Diaminoheptanedioate; UDP-N-acetylmuramoyl-L-alanyl-D-glutamate; D-Lysine; D-Serine; D-Proline; D-Arginine; D-Cysteine; D-Glutamine; D-Threonine; D-Methionine; D-Alanyl-D-alanine; 5-Amino-2-oxopentanoic acid; Hydroxyproline; 4-Methylthio-2-oxobutanoic acid; Bacitracin; Cadaverine; D-Lombricine; 5-Oxo-D-proline; D-Phenylalanine; N-Phospho-D-lombricine; 6-Amino-2-oxohexanoate; 2-Amino-4-oxopentanoic acid; cis-4-Hydroxy-D-proline; 1-Pyrroline-2-carboxylate; 5-Guanidino-2-oxopentanoate; 5-D-Glutamyl-D-glutamyl-peptide; (2R,4S)-2,4-Diaminopentanoate; O-D-Alanyl-poly(ribitol phosphate); 1-Pyrroline-4-hydroxy-2-carboxylate; D-Alanyl-alanyl-poly(glycerolphosphate); (2R,5S)-2,5-Diaminohexanoate; N-Acetyl-D-phenylalanine; 2-Amino-5-oxohexanoate; Linatine; 2-Oxo-4-hydroxy-5-aminovalerate; Pyrrole-2-carboxylate; D-Histidine; Staphylopine; (2S)-2-Amino-4-{[(1R)-1-carboxy-2-(1H-imidazol-4-yl)ethyl]amino}butanoate; N-Acetyl-D-glutamate

Name of this pathway: D-Amino acid metabolism - Lactococcus lactis AI06
KEGG pathway llj00470
Class: Metabolism > Metabolism of other amino acids

[Related pathways]
Glycolysis / Gluconeogenesis; Citrate cycle (TCA cycle); Alanine, aspartate and glutamate metabolism; Glycine, serine and threonine metabolism; Cysteine and methionine metabolism; Lysine biosynthesis; Lysine degradation; Arginine and proline metabolism; Histidine metabolism; Phenylalanine metabolism; Peptidoglycan biosynthesis; Pyruvate metabolism
